Organism: Homo sapiens
Category: Metabolic

Summary
A triglyceride (TG, triacylglycerol, TAG, or triacylglyceride) is an ester derived from glycerol and three fatty acids. Triglycerides are the main constituents of body fat in humans and other animals, as well as vegetable fat. They are also present in the blood to enable the bidirectional transference of adipose fat and blood glucose from the liver, and are a major component of human skin oils. (Wikipedia) De novo biosynthesis of triglycerides is also known as the phosphatidic acid pathway, and it is mainly associated with the liver and adipose tissue. All membrane-localized enzymes are coloured dark green in the image. First, dihydroxyacetone phosphate (or glycerone phosphate) from glycolysis is used by the cytosolic enzyme glycerol-3-phosphate dehydrogenase [NAD(+)] to synthesize sn-glycerol 3-phosphate. Second, the mitochondrial outer membrane enzyme glycerol-3-phosphate acyltransferase esterifies an acyl-group to the sn-1 position of sn-glycerol 3-phosphate to form 1-acyl-sn-glycerol 3-phosphate (lysophosphatidic acid or LPA). The next three steps are localized to the endoplasmic reticulum membrane. The enzyme 1-acyl-sn-glycerol-3-phosphate acyltransferase converts LPA into phosphatidic acid (1,2-diacyl-sn-glycerol 3-phosphate) by esterifying an acyl-group to the sn-2 position of the glycerol backbone. Next, magnesium-dependent phosphatidate phosphatase catalyzes the conversion of phosphatidic acid into diacylglycerol. Last, the enzyme diacylglycerol O-acyltransferase synthesizes triacylglycerol from diacylglycerol and a fatty acyl-CoA.

Proteins
Glycerol-3-phosphate acyltransferase 1, mitochondrial (GPAM, Q9HCL2); Glycerol-3-phosphate dehydrogenase [NAD(+)], cytoplasmic (GPD1, P21695); 1-acyl-sn-glycerol-3-phosphate acyltransferase alpha (AGPAT1, Q99943); Diacylglycerol O-acyltransferase 1 (DGAT1, O75907); Phosphatidate phosphatase LPIN1 (LPIN1, Q14693)

Metabolites
Coenzyme A; DG(24:1(15Z)/18:3(6Z,9Z,12Z)/0:0); Dihydroxyacetone phosphate; Eicosapentaenoyl-CoA; Glycerol 3-phosphate; Hydrogen Ion; LPA(24:1(15Z)/0:0); NAD; NADH; Nervonoyl-CoA; PA(24:1(15Z)/18:3(6Z,9Z,12Z)); Phosphate; TG(24:1(15Z)/18:3(6Z,9Z,12Z)/20:5(5Z,8Z,11Z,14Z,17Z)); Water; gamma-Linolenoyl-CoA

Reactions
1. NADH + Dihydroxyacetone phosphate + Hydrogen Ion => NAD + Glycerol 3-phosphate; catalysed by Glycerol-3-phosphate dehydrogenase [NAD(+)], cytoplasmic (GPD1)
2. Nervonoyl-CoA + Glycerol 3-phosphate => Coenzyme A + LPA(24:1(15Z)/0:0); catalysed by Glycerol-3-phosphate acyltransferase 1, mitochondrial (GPAM)
3. gamma-Linolenoyl-CoA + LPA(24:1(15Z)/0:0) => Coenzyme A + PA(24:1(15Z)/18:3(6Z,9Z,12Z)); catalysed by 1-acyl-sn-glycerol-3-phosphate acyltransferase alpha (AGPAT1)
4. PA(24:1(15Z)/18:3(6Z,9Z,12Z)) + Water => DG(24:1(15Z)/18:3(6Z,9Z,12Z)/0:0) + Phosphate; catalysed by Phosphatidate phosphatase LPIN1 (LPIN1)
5. Eicosapentaenoyl-CoA + DG(24:1(15Z)/18:3(6Z,9Z,12Z)/0:0) => TG(24:1(15Z)/18:3(6Z,9Z,12Z)/20:5(5Z,8Z,11Z,14Z,17Z)) + Coenzyme A; catalysed by Diacylglycerol O-acyltransferase 1 (DGAT1)

Linked pathways
Glycolysis via Dihydroxyacetone phosphate

References
PMID 18238778, PMID 21873652, PMID 16214399, PMID 8944226, PMID 24549054, PMID 7772607, PMID 14702039, PMID 17974005

Pathway: De Novo Triacylglycerol Biosynthesis TG(24:1(15Z)/18:3(6Z,9Z,12Z)/20:5(5Z,8Z,11Z,14Z,17Z)) (SMP0023995, PW024870)